Histidine metabolism in Nocardia paucivorans NBRC 100373
Subsystem of 1206734.4 (emmamglass/ProbioticsAndWomensHealth), a genome-scale metabolic model of Nocardia paucivorans NBRC 100373. It holds 16 reactions and 23 genes.
The model file names no subsystems; reactions are grouped by the subsystem or pathway that their identifiers have in BiGG, VMH, KEGG or MetaCyc, so a group may be only a fragment of its pathway.
Identifiers like ncy:NOCYR_4389 are KEGG genes, often of other species, which seem to stand in for this genome's matching genes.

1. Imidazole acetaldehyde:NAD+ oxidoreductase, EC 1.2.1.3
   Imidazole acetaldehyde + H2O + NAD <=> 4-Imidazoleacetate + NADH + 2 H+  (cytosol)
   Genes: ncy:NOCYR_4389 or ncy:NOCYR_1046 or nno:NONO_c42850

2. N-Methylhistamine:Oxygen Oxidoreductase (Deaminating) (Copper-Containing), EC 1.4.3.4
   3-Methylhistamine + H2O + O2 => Methylimidazoleacetaldehyde + NH3 + H2O2  (cytosol)
   Genes: noz:DMB37_28565

3. 4,5-Dihydro-4-oxo-5-imidazolepropanoate hydro-lyase, EC 4.2.1.49
   4-Imidazolone-5-propanoate <=> Urocanate + H2O  (cytosol)
   Genes: rsa:RSal33209_1322

4. Phosphoribosyladenosine Triphosphate:Pyrophosphate Phosphoribosyltransferase, EC 2.4.2.17
   ATP + PRPP => PPi + H+ + Phosphoribosyl-ATP  (cytosol)
   Genes: nfa:NFA_31850

5. Phosphoribosyl-Atp Pyrophosphatase, EC 3.6.1.31
   Phosphoribosyl-ATP + H2O => Phosphoribosyl-AMP + PPi + 2 H+  (cytosol)
   Genes: nod:FOH10_12220

6. 1-(5-phospho-D-ribosyl)-AMP 1,6-hydrolase, EC 3.5.4.19
   H2O + Phosphoribosyl-AMP <=> phosphoribosylformiminoaicar-phosphate  (cytosol)
   Genes: nah:F5544_15900

7. 1-(5-Phosphoribosyl)-5-[(5-Phosphoribosylamino)Methylideneamino]Imidazole-4-Carboxamide Ketol-Isomerase, EC 5.3.1.16
   phosphoribosylformiminoaicar-phosphate <=> phosphoribulosylformimino-AICAR-phosphate  (cytosol)
   Genes: dau:Daud_1623

8. GLUTAMIDOTRANS-RXN, EC 2.4.2.-, 4.1.3.-, 4.3.2.10
   phosphoribulosylformimino-AICAR-phosphate + L-Glutamine => L-Glutamate + H+ + D-erythro-imidazol-glycerol-phosphate + AICAR  (cytosol)
   Genes: noz:DMB37_32835 or noz:DMB37_32805

9. 5-Amino-2-oxopentanoate:2-oxoglutarate aminotransferase, EC 2.6.1.9
   imidazole acetol-phosphate + L-Glutamate <=> L-histidinol-phosphate + 2-Oxoglutarate  (cytosol)
   Genes: ncy:NOCYR_0184 or nfa:NFA_16320 or ncy:NOCYR_2001

10. HISTIDPHOS-RXN, EC 3.1.3.15
   H2O + L-histidinol-phosphate => Phosphate + L-Histidinol  (cytosol)
   Genes: ncy:NOCYR_4199

11. Histidinol dehydrogenase, EC 1.1.1.23
   L-Histidinol + NAD <=> NADH + H+ + L-Histidinal  (cytosol)
   Genes: ncy:NOCYR_2000

12. Histidinal dehydrogenase, EC 1.1.1.23
   L-Histidinal + H2O + NAD <=> L-Histidine + NADH + 2 H+  (cytosol)
   Genes: ncy:NOCYR_2000

13. S-adenosyl-L-methionine:L-histidine Nalpha-methyltransferase, EC 2.1.1.44
   3 S-Adenosyl-L-methionine + L-Histidine <=> Hercynine + 3 S-Adenosyl-homocysteine + 3 H+  (cytosol)
   Genes: alo:CRK56189 or ncy:NOCYR_4670 or nod:FOH10_01820 or scl:sce7073

14. L-Histidine Carboxy-Lyase (Histamine-Forming), EC 4.1.1.22, 4.1.1.28
   H+ + L-Histidine => Histamine + CO2  (cytosol)
   Genes: sct:SCAT_p0093

15. 5-Formiminotetrahydrofolate:L-glutamate N-formiminotransferase, EC 2.1.2.5
   5-Formiminotetrahydrofolate + L-Glutamate <=> N-Formimino-L-glutamate + Tetrahydrofolate  (cytosol)
   Genes: psub:Pelsub_P2340

16. D-erythro-1-(Imidazol-4-yl)glycerol 3-phosphate hydro-lyase, EC 4.2.1.19
   D-erythro-imidazol-glycerol-phosphate => H2O + imidazole acetol-phosphate  (cytosol)
   Genes: ncy:NOCYR_2002

Genes: ncy:NOCYR_4389, ncy:NOCYR_1046, nno:NONO_c42850, noz:DMB37_28565, ncy:NOCYR_2000, ncy:NOCYR_0184, nfa:NFA_16320, ncy:NOCYR_2001, ncy:NOCYR_2002, rsa:RSal33209_1322, alo:CRK56189, ncy:NOCYR_4670, nod:FOH10_01820, scl:sce7073, nod:FOH10_12220, noz:DMB37_32835, noz:DMB37_32805, psub:Pelsub_P2340, sct:SCAT_p0093, nfa:NFA_31850, ncy:NOCYR_4199, dau:Daud_1623, nah:F5544_15900